One subsystem of Serinicoccus-marinus (paromita98/RECONSTRUCTION-OF-GENOME-SCALE-METABOLIC-MODEL), a genome-scale metabolic model of Serinicoccus marinus: 57 reactions and 6 genes.

reaction | equation | compartment | EC | gene rule | PMID
Dodecanoyl-[acyl-carrier protein]:malonyl-CoA C-acyltransferase(decarboxylating, oxoacyl- and enoyl-reducing) | H+ + NADH + (2E)-Dodecenoyl-[acp] -> NAD + Dodecanoyl-ACP | cytosol | 2.3.1.86 | NZ_CP043808_1_105929_107392 or NZ_CP043808_1_2447651_2446158 or NZ_CP043808_1_2898761_2900296 | -
dodecanoyl-[acyl-carrier-protein]:malonyl-[acyl-carrier-protein] C-acyltransferase (decarboxylating) | H+ + Dodecanoyl-ACP + Malonyl-acyl-carrierprotein- -> CO2 + 3-oxotetradecanoyl-acp + ACP | cytosol | 2.3.1.180 | NZ_CP043808_1_105929_107392 or NZ_CP043808_1_1947815_1948801 or NZ_CP043808_1_1949276_1950505 or NZ_CP043808_1_2447651_2446158 or NZ_CP043808_1_2898761_2900296 | -
(3R)-3-Hydroxytetradecanoyl-[acyl-carrier-protein]:NADP+ oxidoreductase | NADP + HMA <-> H+ + NADPH + 3-oxotetradecanoyl-acp | cytosol | 2.3.1.86 | NZ_CP043808_1_105929_107392 or NZ_CP043808_1_1749293_1748589 or NZ_CP043808_1_2447651_2446158 or NZ_CP043808_1_2898761_2900296 | -
(3R)-3-Hydroxybutanoyl-[acyl-carrier-protein] hydro-lyase | (R)-3-Hydroxybutanoyl-[acyl-carrier protein] -> H2O + But-2-enoyl-[acyl-carrier protein] | cytosol | 4.2.1.59, 4.2.1.58, 4.2.1.60, 4.2.1.61 | - | -
Butyryl-[acyl-carrier protein]:malonyl-CoA C-acyltransferase(decarboxylating, oxoacyl- and enoyl-reducing) | H+ + NADH + But-2-enoyl-[acyl-carrier protein] -> NAD + Butyryl-ACP | cytosol | 2.3.1.86 | NZ_CP043808_1_105929_107392 or NZ_CP043808_1_2447651_2446158 or NZ_CP043808_1_2898761_2900296 | -
butyryl-[acyl-carrier protein]:malonyl-[acyl-carrier-protein] C-acyltransferase (decarboxylating) | H+ + Butyryl-ACP + Malonyl-acyl-carrierprotein- -> CO2 + 3-Oxohexanoyl-[acp] + ACP | cytosol | 2.3.1.180 | NZ_CP043808_1_105929_107392 or NZ_CP043808_1_1947815_1948801 or NZ_CP043808_1_1949276_1950505 or NZ_CP043808_1_2447651_2446158 or NZ_CP043808_1_2898761_2900296 | -
(3R)-3-Hydroxyhexanoyl-[acyl-carrier-protein]:NADP+ oxidoreductase | NADP + D-3-Hydroxyhexanoyl-[acp] <-> H+ + NADPH + 3-Oxohexanoyl-[acp] | cytosol | 2.3.1.86 | NZ_CP043808_1_105929_107392 or NZ_CP043808_1_1749293_1748589 or NZ_CP043808_1_2447651_2446158 or NZ_CP043808_1_2898761_2900296 | -
3-hydroxyacyl-[acyl-carrier-protein] dehydratase (n-C4:0) | (R)-3-Hydroxyacyl-[acyl-carrier protein] <-> H2O + But-2-enoyl-[acyl-carrier protein] | cytosol | 4.2.1.59, 4.2.1.58, 4.2.1.60, 4.2.1.61 | - | -
(3R)-3-Hydroxybutanoyl-[acyl-carrier-protein] hydro-lyase | D-3-Hydroxyhexanoyl-[acp] <-> H2O + (2E)-Hexenoyl-[acp] | cytosol | 2.3.1.86 | NZ_CP043808_1_105929_107392 or NZ_CP043808_1_2447651_2446158 or NZ_CP043808_1_2898761_2900296 | -
Hexanoyl-[acyl-carrier protein]:malonyl-CoA C-acyltransferase(decarboxylating, oxoacyl- and enoyl-reducing) | H+ + NADH + (2E)-Hexenoyl-[acp] -> NAD + Hexanoyl-ACP | cytosol | 2.3.1.86 | NZ_CP043808_1_105929_107392 or NZ_CP043808_1_2447651_2446158 or NZ_CP043808_1_2898761_2900296 | -
hexanoyl-[acyl-carrier protein]:malonyl-[acyl-carrier-protein] C-acyltransferase (decarboxylating) | H+ + Hexanoyl-ACP + Malonyl-acyl-carrierprotein- -> CO2 + 3-oxooctanoyl-acp + ACP | cytosol | 2.3.1.180 | NZ_CP043808_1_105929_107392 or NZ_CP043808_1_1947815_1948801 or NZ_CP043808_1_1949276_1950505 or NZ_CP043808_1_2447651_2446158 or NZ_CP043808_1_2898761_2900296 | -
(3R)-3-Hydroxyoctanoyl-[acyl-carrier-protein]:NADP+ oxidoreductase | NADP + (R)-3-Hydroxyoctanoyl-[acyl-carrier protein] <-> H+ + NADPH + 3-oxooctanoyl-acp | cytosol | 2.3.1.86 | NZ_CP043808_1_105929_107392 or NZ_CP043808_1_1749293_1748589 or NZ_CP043808_1_2447651_2446158 or NZ_CP043808_1_2898761_2900296 | -
(3R)-3-Hydroxypalmitoyl-[acyl-carrier-protein] hydro-lyase | R-3-hydroxypalmitoyl-acyl-carrierprotein- <-> H2O + (2E)-Hexadecenoyl-[acp] | cytosol | 2.3.1.86 | NZ_CP043808_1_105929_107392 or NZ_CP043808_1_2447651_2446158 or NZ_CP043808_1_2898761_2900296 | -
Hexadecanoyl-[acyl-carrier protein]:malonyl-CoA C-acyltransferase(decarboxylating, oxoacyl- and enoyl-reducing) | H+ + NADH + (2E)-Hexadecenoyl-[acp] -> NAD + hexadecanoyl-acp | cytosol | 2.3.1.86 | NZ_CP043808_1_105929_107392 or NZ_CP043808_1_2447651_2446158 or NZ_CP043808_1_2898761_2900296 | -
trans hexadecenoyl-[acp] reductase | H+ + NADH + (2E)-Hexadecenoyl-[acp] -> NAD + Palmitoyl-ACP | cytosol | 1.3.1.9 | - | -
3-oxoacyl-[acyl-carrier-protein] synthase (n-C18:0) | H+ + Malonyl-acyl-carrierprotein- + Palmitoyl-ACP -> CO2 + ACP + 3-Oxooctadecanoyl-[acyl-carrier protein] | cytosol | 2.3.1.179, 2.3.1.41 | NZ_CP043808_1_1949276_1950505 | -
3-oxoacyl-[acyl-carrier-protein] reductase (n-C18:0) | H+ + NADPH + 3-Oxooctadecanoyl-[acyl-carrier protein] <-> NADP + R-3-Hydroxyoctadecanoyl-acyl-carrierprotein- | cytosol | 1.1.1.100 | NZ_CP043808_1_1749293_1748589 | -
3-hydroxyacyl-[acyl-carrier-protein] dehydratase (n-C18:0) | R-3-Hydroxyoctadecanoyl-acyl-carrierprotein- -> H2O + trans-octadec-2-enoyl-[acyl-carrier protein] | cytosol | 4.2.1.59, 4.2.1.58, 4.2.1.60, 4.2.1.61 | - | -
(3R)-3-Hydroxybutanoyl-[acyl-carrier-protein] hydro-lyase | (R)-3-Hydroxyoctanoyl-[acyl-carrier protein] -> H2O + (2E)-Octenoyl-[acp] | cytosol | 2.3.1.86 | NZ_CP043808_1_105929_107392 or NZ_CP043808_1_2447651_2446158 or NZ_CP043808_1_2898761_2900296 | -
Octanoyl-[acyl-carrier protein]:malonyl-CoA C-acyltransferase(decarboxylating, oxoacyl- and enoyl-reducing) | H+ + NADH + (2E)-Octenoyl-[acp] -> NAD + Octanoyl-ACP | cytosol | 2.3.1.86 | NZ_CP043808_1_105929_107392 or NZ_CP043808_1_2447651_2446158 or NZ_CP043808_1_2898761_2900296 | -
Octanoyl-[acyl-carrier protein]:malonyl-[acyl-carrier-protein] C-acyltransferase (decarboxylating) | H+ + Octanoyl-ACP + Malonyl-acyl-carrierprotein- -> CO2 + 3-oxodecanoyl-acp + ACP | cytosol | 2.3.1.180 | NZ_CP043808_1_105929_107392 or NZ_CP043808_1_1947815_1948801 or NZ_CP043808_1_1949276_1950505 or NZ_CP043808_1_2447651_2446158 or NZ_CP043808_1_2898761_2900296 | -
(3R)-3-Hydroxydecanoyl-[acyl-carrier-protein]:NADP+ oxidoreductase | H+ + NADPH + 3-oxodecanoyl-acp -> NADP + (R)-3-Hydroxydecanoyl-[acyl-carrier protein] | cytosol | 2.3.1.86 | NZ_CP043808_1_105929_107392 or NZ_CP043808_1_1749293_1748589 or NZ_CP043808_1_2447651_2446158 or NZ_CP043808_1_2898761_2900296 | -
(3R)-3-Hydroxybutanoyl-[acyl-carrier-protein] hydro-lyase | (R)-3-Hydroxydecanoyl-[acyl-carrier protein] <-> H2O + (2E)-Decenoyl-[acp] | cytosol | 2.3.1.86 | NZ_CP043808_1_105929_107392 or NZ_CP043808_1_2447651_2446158 or NZ_CP043808_1_2898761_2900296 | -
Decanoyl-[acyl-carrier protein]:malonyl-CoA C-acyltransferase(decarboxylating, oxoacyl- and enoyl-reducing) | H+ + NADH + (2E)-Decenoyl-[acp] -> NAD + Decanoyl-ACP | cytosol | 2.3.1.86 | NZ_CP043808_1_105929_107392 or NZ_CP043808_1_2447651_2446158 or NZ_CP043808_1_2898761_2900296 | -
Decanoyl-[acyl-carrier protein]:malonyl-[acyl-carrier-protein] C-acyltransferase (decarboxylating) | H+ + Decanoyl-ACP + Malonyl-acyl-carrierprotein- -> CO2 + 3-oxododecanoyl-acp + ACP | cytosol | 2.3.1.180 | NZ_CP043808_1_105929_107392 or NZ_CP043808_1_1947815_1948801 or NZ_CP043808_1_1949276_1950505 or NZ_CP043808_1_2447651_2446158 or NZ_CP043808_1_2898761_2900296 | -
(3R)-3-Hydroxydodecanoyl-[acyl-carrier-protein]:NADP+ oxidoreductase | NADP + D-3-Hydroxydodecanoyl-[acp] <-> H+ + NADPH + 3-oxododecanoyl-acp | cytosol | 2.3.1.86 | NZ_CP043808_1_105929_107392 or NZ_CP043808_1_1749293_1748589 or NZ_CP043808_1_2447651_2446158 or NZ_CP043808_1_2898761_2900296 | -
(3R)-3-Hydroxypalmitoyl-[acyl-carrier-protein] hydro-lyase | HMA <-> H2O + (2E)-Tetradecenoyl-[acp] | cytosol | 2.3.1.86 | NZ_CP043808_1_105929_107392 or NZ_CP043808_1_2447651_2446158 or NZ_CP043808_1_2898761_2900296 | -
Tetradecanoyl-[acyl-carrier protein]:malonyl-CoA C-acyltransferase(decarboxylating, oxoacyl- and enoyl-reducing) | H+ + NADH + (2E)-Tetradecenoyl-[acp] -> NAD + Myristoyl-ACP | cytosol | 2.3.1.86 | NZ_CP043808_1_105929_107392 or NZ_CP043808_1_2447651_2446158 or NZ_CP043808_1_2898761_2900296 | -
Tetradecanoyl-[acyl-carrier protein]:malonyl-[acyl-carrier-protein] C-acyltransferase (decarboxylating) | H+ + Myristoyl-ACP + Malonyl-acyl-carrierprotein- -> CO2 + 3-oxohexadecanoyl-acp + ACP | cytosol | 2.3.1.180 | NZ_CP043808_1_105929_107392 or NZ_CP043808_1_1947815_1948801 or NZ_CP043808_1_1949276_1950505 or NZ_CP043808_1_2447651_2446158 or NZ_CP043808_1_2898761_2900296 | -
(3R)-3-Hydroxypalmitoyl-[acyl-carrier-protein]:NADP+ oxidoreductase | NADP + R-3-hydroxypalmitoyl-acyl-carrierprotein- <-> H+ + NADPH + 3-oxohexadecanoyl-acp | cytosol | 2.3.1.86 | NZ_CP043808_1_105929_107392 or NZ_CP043808_1_1749293_1748589 or NZ_CP043808_1_2447651_2446158 or NZ_CP043808_1_2898761_2900296 | -
(3R)-3-Hydroxybutanoyl-[acyl-carrier protein]:NADP+ oxidoreductase | NADP + (R)-3-Hydroxybutanoyl-[acyl-carrier protein] <-> H+ + NADPH + Acetoacetyl-ACP | cytosol | 2.3.1.86 | NZ_CP043808_1_105929_107392 or NZ_CP043808_1_1749293_1748589 or NZ_CP043808_1_2447651_2446158 or NZ_CP043808_1_2898761_2900296 | -
acyl-[acyl-carrier-protein]:NAD+ oxidoreductase | H+ + NADH + trans-2,3-Dehydroacyl-[acyl-carrier protein] -> NAD + Acyl-[acyl-carrier protein] | cytosol | 1.3.1.9 | - | -
(3R)-3-Hydroxypalmitoyl-[acyl-carrier protein] hydro-lyase | R-3-hydroxypalmitoyl-acyl-carrierprotein- <-> H2O + 2-Hexadecenoyl-[acyl-carrier protein] | cytosol | 4.2.1.59, 4.2.1.58, 4.2.1.60, 4.2.1.61 | - | -
rxn07579 | H+ + NADH + (2E)-Octadecenoyl-[acp] -> NAD + Stearoyl-[acyl-carrier protein] | cytosol | 1.3.1.9 | - | -
3-oxoacyl-[acyl-carrier-protein] synthase (n-C12:1) | H+ + Malonyl-acyl-carrierprotein- + cis-dec-3-enoyl-[acyl-carrier protein] -> CO2 + ACP + 3-oxo-cis-dodec-5-enoyl-[acyl-carrier protein] | cytosol | 2.3.1.179, 2.3.1.41 | NZ_CP043808_1_1949276_1950505 | -
3-oxoacyl-[acyl-carrier-protein] reductase (n-C12:1) | H+ + NADPH + 3-oxo-cis-dodec-5-enoyl-[acyl-carrier protein] <-> NADP + (R)-3-hydroxy-cis-dodec-5-enoyl-[acyl-carrier protein] | cytosol | 1.1.1.100 | NZ_CP043808_1_1749293_1748589 | -
3-hydroxyacyl-[acyl-carrier-protein] dehydratase (n-C12:1) | (R)-3-hydroxy-cis-dodec-5-enoyl-[acyl-carrier protein] -> H2O + trans-3-cis-5-dodecenoyl-[acyl-carrier protein] | cytosol | 4.2.1.59, 4.2.1.58, 4.2.1.60, 4.2.1.61 | - | -
enoyl-[acyl-carrier-protein] reductase (NADH) (n-C12:1) | H+ + NADH + trans-3-cis-5-dodecenoyl-[acyl-carrier protein] <-> NAD + cis-dodec-5-enoyl-[acyl-carrier protein] | cytosol | 1.3.1.9 | - | -
3-oxoacyl-[acyl-carrier-protein] synthase (n-C14:1) | H+ + Malonyl-acyl-carrierprotein- + cis-dodec-5-enoyl-[acyl-carrier protein] -> CO2 + ACP + 3-oxo-cis-myristol-7-eoyl-[acyl-carrier protein] | cytosol | 2.3.1.179, 2.3.1.41 | NZ_CP043808_1_1949276_1950505 | -
3-oxoacyl-[acyl-carrier-protein] reductase (n-C14:1) | H+ + NADPH + 3-oxo-cis-myristol-7-eoyl-[acyl-carrier protein] <-> NADP + (R)-3-hydroxy-cis-myristol-7-eoyl-[acyl-carrier protein] | cytosol | 1.1.1.100 | NZ_CP043808_1_1749293_1748589 | -
3-hydroxyacyl-[acyl-carrier-protein] dehydratase (n-C14:1) | (R)-3-hydroxy-cis-myristol-7-eoyl-[acyl-carrier protein] -> H2O + trans-3-cis-7-myristoleoyl-[acyl-carrier protein] | cytosol | 4.2.1.59, 4.2.1.58, 4.2.1.60, 4.2.1.61 | - | -
enoyl-[acyl-carrier-protein] reductase (NADH) (n-C14:1) | H+ + NADH + trans-3-cis-7-myristoleoyl-[acyl-carrier protein] <-> NAD + Tetradecenoyl-ACP | cytosol | 1.3.1.9 | - | -
3-oxoacyl-[acyl-carrier-protein] synthase (n-C16:1) | H+ + Malonyl-acyl-carrierprotein- + Tetradecenoyl-ACP -> CO2 + ACP + 3-oxo-cis-palm-9-eoyl-[acyl-carrier protein] | cytosol | 2.3.1.179, 2.3.1.41 | NZ_CP043808_1_1949276_1950505 | -
3-oxoacyl-[acyl-carrier-protein] reductase (n-C16:1) | H+ + NADPH + 3-oxo-cis-palm-9-eoyl-[acyl-carrier protein] <-> NADP + (R)-3-hydroxy-cis-palm-9-eoyl-[acyl-carrier protein] | cytosol | 1.1.1.100 | NZ_CP043808_1_1749293_1748589 | -
3-hydroxyacyl-[acyl-carrier-protein] dehydratase (n-C16:1) | (R)-3-hydroxy-cis-palm-9-eoyl-[acyl-carrier protein] -> H2O + trans-3-cis-9-palmitoleoyl-[acyl-carrier protein] | cytosol | 4.2.1.59, 4.2.1.58, 4.2.1.60, 4.2.1.61 | - | -
enoyl-[acyl-carrier-protein] reductase (NADH) (n-C16:1) | H+ + NADH + trans-3-cis-9-palmitoleoyl-[acyl-carrier protein] <-> NAD + Hexadecenoyl-ACP | cytosol | 1.3.1.9 | - | -
3-oxoacyl-[acyl-carrier-protein] synthase (n-C18:1) | H+ + Malonyl-acyl-carrierprotein- + Hexadecenoyl-ACP -> CO2 + ACP + 3-oxo-cis-vacc-11-enoyl-[acyl-carrier protein] | cytosol | 2.3.1.179, 2.3.1.41 | NZ_CP043808_1_1949276_1950505 | -
3-oxoacyl-[acyl-carrier-protein] reductase (n-C18:1) | H+ + NADPH + 3-oxo-cis-vacc-11-enoyl-[acyl-carrier protein] <-> NADP + (R)-3-hydroxy-cis-vacc-11-enoyl-[acyl-carrier protein] | cytosol | 1.1.1.100 | NZ_CP043808_1_1749293_1748589 | -
3-hydroxyacyl-[acyl-carrier-protein] dehydratase (n-C18:1) | (R)-3-hydroxy-cis-vacc-11-enoyl-[acyl-carrier protein] -> H2O + trans-3-cis-11-vacceoyl-[acyl-carrier protein] | cytosol | 4.2.1.59, 4.2.1.58, 4.2.1.60, 4.2.1.61 | - | -
enoyl-[acyl-carrier-protein] reductase (NADH) (n-C18:1) | H+ + NADH + trans-3-cis-11-vacceoyl-[acyl-carrier protein] <-> NAD + Octadecenoyl-ACP | cytosol | 1.3.1.9 | - | -
b-ketoacyl synthetase (Iso-C14:0) | 12 H+ + 8 NADPH + 4 Malonyl-acyl-carrierprotein- + Iso-C6:0 ACP -> 4 H2O + 4 CO2 + 8 NADP + 4 ACP + Iso-C14:0 ACP | cytosol | 2.3.1.179, 2.3.1.41 | NZ_CP043808_1_1949276_1950505 | -
b-ketoacyl synthetase (Iso-C15:0) | 12 H+ + 8 NADPH + 4 Malonyl-acyl-carrierprotein- + Iso-C7:0 ACP -> 4 H2O + 4 CO2 + 8 NADP + 4 ACP + iso-C15:0 ACP | cytosol | 2.3.1.179, 2.3.1.41 | NZ_CP043808_1_1949276_1950505 | -
b-ketoacyl synthetase (C15:0) | 15 H+ + 10 NADPH + 5 Malonyl-acyl-carrierprotein- + Fatty Acid (n-C5:0 ACP) -> 5 H2O + 5 CO2 + 10 NADP + 5 ACP + pentadecanoyl-ACP (n-C15:0ACP) | cytosol | 2.3.1.179, 2.3.1.41 | NZ_CP043808_1_1949276_1950505 | -
b-ketoacyl synthetase (Iso-C16:0) | 15 H+ + 10 NADPH + 5 Malonyl-acyl-carrierprotein- + Iso-C6:0 ACP -> 5 H2O + 5 CO2 + 10 NADP + 5 ACP + Iso-C16:0 ACP | cytosol | 2.3.1.179, 2.3.1.41 | NZ_CP043808_1_1949276_1950505 | -
b-ketoacyl synthetase (C17:0) | 18 H+ + 12 NADPH + 6 Malonyl-acyl-carrierprotein- + Fatty Acid (n-C5:0 ACP) -> 6 H2O + 6 CO2 + 12 NADP + 6 ACP + heptadecanoyl-ACP (n-C17:0ACP) | cytosol | 2.3.1.179, 2.3.1.41 | NZ_CP043808_1_1949276_1950505 | -
MALONYL-ACPDECARBOX-RXN | H+ + Malonyl-acyl-carrierprotein- -> CO2 + Acetyl-ACP | cytosol | 2.3.1.179, 2.3.1.41 | NZ_CP043808_1_1949276_1950505 | -
Acyl-[acyl-carrier-protein]:malonyl-[acyl-carrier-protein] C-acyltransferase (decarboxylating) | H+ + Malonyl-acyl-carrierprotein- + Acetyl-ACP -> CO2 + Acetoacetyl-ACP + ACP | cytosol | 2.3.1.180 | NZ_CP043808_1_105929_107392 or NZ_CP043808_1_1947815_1948801 or NZ_CP043808_1_1949276_1950505 or NZ_CP043808_1_2447651_2446158 or NZ_CP043808_1_2898761_2900296 | -

Subsystem: gondoate biosynthesis (anaerobic)